One subsystem of Path2Models BMID000000140380, a genome-scale metabolic model of Prochlorococcus marinus (strain MIT 9211): 27 reactions and 17 genes.
The model assigns no subsystems; reactions are grouped by the KEGG pathway of their KEGG reaction, so a group may be only a fragment of its pathway. Arrows are two-way because the pipeline did not curate directions.

1. ATP:L-aspartate 4-phosphotransferase, EC 2.7.2.4
   ATP + L-aspartate(1-) <-> 4-phosphonato-L-aspartic acid(2-) + ADP  (intracellular)
   Genes: P9211_17741

2. L-Aspartate-4-semialdehyde:NADP+ oxidoreductase (phosphorylating), EC 1.2.1.11
   H(+) + 4-phosphonato-L-aspartic acid(2-) + NADPH <-> L-aspartate 4-semialdehyde + NADP(+) + phosphate  (intracellular)
   Genes: P9211_17801

3. L-Homoserine:NAD+ oxidoreductase, EC 1.1.1.3
   H(+) + NADH(2-) + L-aspartate 4-semialdehyde <-> L-homoserine zwitterion + NAD(+)  (intracellular)
   Genes: P9211_11401

4. L-homoserine:NADP+ oxidoreductase, EC 1.1.1.3
   H(+) + L-aspartate 4-semialdehyde + NADPH <-> L-homoserine zwitterion + NADP(+)  (intracellular)
   Genes: P9211_11401

5. Succinyl-CoA:L-homoserine O-succinyltransferase, EC 2.3.1.46
   CoA + O-succinyl-L-homoserinate(1-) <-> L-homoserine zwitterion + succinyl-CoA(5-)  (intracellular)
   Genes: P9211_07521

6. S-methyl-5'-thioadenosine:phosphate S-methyl-5-thio-alpha-D-ribosyl-transferase, EC 2.4.2.28
   adenine + S-methyl-5-thio-alpha-D-ribose 1-phosphate(2-) <-> 5'-S-methyl-5'-thioadenosine + phosphate  (intracellular)
   Genes: P9211_03271

7. S-adenosylmethioninamine:putrescine 3-aminopropyltransferase, EC 2.5.1.16
   H(+) + spermidine(3+) + 5'-S-methyl-5'-thioadenosine <-> putrescine + S-adenosylmethioninaminium  (intracellular)
   Genes: P9211_18161

8. S-adenosyl-L-methionine carboxy-lyase [(5-deoxy-5-adenosyl)(3-aminopropyl)methylsulfonium-forming], EC 4.1.1.50
   H(+) + S-adenosyl-L-methionine <-> CO(2) + S-adenosylmethioninaminium  (intracellular)
   Genes: P9211_16921

9. S-adenosylmethioninamine:spermidine 3-aminopropyltransferase, EC 2.5.1.16, 2.5.1.22
   H(+) + 5'-S-methyl-5'-thioadenosine + spermine(4+) <-> spermidine(3+) + S-adenosylmethioninaminium  (intracellular)
   Genes: P9211_18161

10. S-Adenosyl-L-homocysteine hydrolase, EC 3.3.1.1
   S-adenosyl-L-homocysteine + H2O <-> homocysteine zwitterion + adenosine  (intracellular)
   Genes: P9211_17511

11. 5-Methyltetrahydrofolate:L-homocysteine S-methyltransferase, EC 2.1.1.13, 2.1.1.14
   L-methionine zwitterion + (6S)-5,6,7,8-tetrahydrofolate <-> homocysteine zwitterion + 5-methyltetrahydrofolate(2-)  (intracellular)
   Genes: P9211_08871

12. O4-succinyl-L-homoserine:hydrogen sulfide S-(3-amino-3-carboxypropyl)transferase, EC 2.5.1.-, 2.5.1.48, 4.2.99.9
   O-succinyl-L-homoserinate(1-) + hydrogen sulfide <-> homocysteine zwitterion + succinate(2-)  (intracellular)
   Genes: P9211_04061 or P9211_04071

13. O-acetyl-L-homoserine acetate-lyase (L-homocysteine forming), EC 2.5.1.49
   H(+) + thioredoxin + trioxidosulfanidosulfate(1-) + O-acetyl-L-homoserine zwitterion <-> homocysteine zwitterion + thioredoxin disulfide + acetate + HSO(3)(-)  (intracellular)
   Genes: P9211_04061 or P9211_04071 or P9211_07511

14. O3-acetyl-L-serine:hydrogen-sulfide 2-amino-2-carboxyethyltransferase, EC 2.5.1.47, 2.5.1.49, 2.5.1.65, 4.2.99.8
   acetate + L-cysteine zwitterion <-> O-acetyl-L-serine zwitterion + hydrogen sulfide  (intracellular)
   Genes: P9211_01381 or P9211_04051

15. acetyl-CoA:L-serine O-acetyltransferase, EC 2.3.1.30
   CoA + O-acetyl-L-serine zwitterion <-> acetyl-CoA(4-) + L-serine  (intracellular)
   Genes: P9211_17661

16. O-acetyl-L-homoserine:hydrogen sulfide S-(3-amino-3-carboxypropyl)transferase, EC 2.5.1.49, 4.2.99.10, 4.2.99.8
   O-acetyl-L-homoserine zwitterion + hydrogen sulfide <-> homocysteine zwitterion + acetate  (intracellular)
   Genes: P9211_07511 or P9211_04061 or P9211_04071

17. O-Acetyl-L-homoserine succinate-lyase (adding cysteine), EC 2.5.1.48, 2.5.1.49, 4.2.99.9
   H(+) + acetate + L-cystathionine dizwitterion <-> L-cysteine zwitterion + O-acetyl-L-homoserine zwitterion  (intracellular)
   Genes: P9211_04061 or P9211_04071

18. L-cysteine:2-oxoglutarate aminotransferase, EC 2.6.1.1
   2-oxoglutarate + L-cysteine zwitterion <-> 3-mercaptopyruvate + glutamate(1-)  (intracellular)
   Genes: P9211_07871

19. L-Cysteine:2-oxoglutarate aminotransferase, EC 2.6.1.1, 2.6.1.3
   2-oxoglutarate + L-cysteine zwitterion <-> 3-mercaptopyruvate + L-glutamate  (intracellular)
   Genes: P9211_07871

20. L-cysteate:2-oxoglutarate aminotransferase, EC 2.6.1.1
   2-oxoglutarate + L-cysteate(1-) <-> 3-sulfonatopyruvate(2-) + L-glutamate  (intracellular)
   Genes: P9211_07871

21. 3-sulfino-L-alanine:2-oxoglutarate aminotransferase, EC 2.6.1.-, 2.6.1.1
   2-oxoglutarate + 3-sulfino-L-alanine <-> 3-sulfinyl-pyruvate + L-glutamate  (intracellular)
   Genes: P9211_07871

22. O-Succinyl-L-homoserine succinate-lyase (adding cysteine), EC 2.5.1.48, 4.2.99.9
   H(+) + succinate(2-) + L-cystathionine dizwitterion <-> L-cysteine zwitterion + O-succinyl-L-homoserinate(1-)  (intracellular)
   Genes: P9211_04061 or P9211_04071

23. O-Succinyl-L-homoserine succinate-lyase (deaminating; 2-oxobutanoate-forming), EC 2.5.1.48, 4.2.99.9
   H(+) + H2O + O-succinyl-L-homoserinate(1-) <-> 2 H(+) + NH4(+) + 2-oxobutanoate + succinate(2-)  (intracellular)
   Genes: P9211_04061 or P9211_04071

24. S-Adenosyl-L-methionine:L-homocysteine S-methyltransferase, EC 2.1.1.-, 2.1.1.10
   H(+) + S-adenosyl-L-homocysteine + L-methionine zwitterion <-> homocysteine zwitterion + S-adenosyl-L-methionine  (intracellular)
   Genes: P9211_08871

25. ATP:L-methionine S-adenosyltransferase, EC 2.5.1.6
   H2O + ATP + L-methionine zwitterion <-> diphosphate(3-) + S-adenosyl-L-methionine + phosphate  (intracellular)
   Genes: P9211_03451

26. Trimethylaminoacetate:L-homosysteine S-methyltransferase, EC 2.1.1.5
   homocysteine zwitterion + betaine <-> N,N-dimethylglycine zwitterion + L-methionine zwitterion  (intracellular)
   Genes: P9211_08871

27. 5-Methyltetrahydropteroyltri-L-glutamate:L-homocysteine S-methyltransferase, EC 2.1.1.14
   homocysteine zwitterion + 5-methyltetrahydropteroyltri-L-glutamate(4-) <-> tetrahydropteroyltri-L-glutamate(4-) + L-methionine zwitterion  (intracellular)
   Genes: P9211_08871

Subsystem: Cysteine and methionine metabolism